Steroid hormone biosynthesis in Cellvibrio gilvus (strain ATCC 13127 / NRRL B-14078)
Subsystem of Path2Models BMID000000140516, a genome-scale metabolic model of Cellvibrio gilvus (strain ATCC 13127 / NRRL B-14078). It holds 1 reaction and 1 gene.
The model assigns no subsystems; reactions are grouped by the KEGG pathway of their KEGG reaction, so a group may be only a fragment of its pathway. Arrows are two-way because the pipeline did not curate directions.

reaction | equation | compartment | EC | gene rule | PMID
Pregnanediol:NAD+ oxidoreductase | H(+) + NADH(2-) + 3beta-hydroxy-5beta-pregnan-20-one <-> Pregnanediol + NAD(+) | intracellular | 1.1.1.53 | Celgi_0772 | -